EMBL GEMs Brevundimonas subvibrioides ATCC 15264: Aromatic Compounds Degradation, B Ketoadipate pathway
Organism: Brevundimonas subvibrioides ATCC 15264
14 reactions and 5 genes.
The model file names no subsystems; reactions are grouped by the subsystem or pathway that their identifiers have in BiGG, VMH, KEGG or MetaCyc, so a group may be only a fragment of its pathway.

reaction | equation | compartment | EC | gene rule | PMID
4-Coumarate:Coa Ligase (AMP-Forming) | ATP + CoA + Trans 4 Hydroxycinnamate -> AMP + Diphosphate + P coumaroyl CoA C30H38N7O18P3S1 | cytosol | 6.2.1.12 | WP_083777543.1 | -
Enoyl CoA hydratasealdolase | H2O + P coumaroyl CoA C30H38N7O18P3S1 -> Acetyl-CoA + 4-Hydroxybenzaldehyde | cytosol | - | WP_013269835.1 | -
4 hydroxybenzoate NADPHoxygen oxidoreductase  3 hydroxylating | 4-Hydroxybenzoate + H+ + NADPH + O2 -> H2O + NADP+ + 3,4-Dihydroxybenzoate | cytosol | 1.14.13.33 | WP_013269824.1 | -
Protocatechuate 3 4 dioxygenase | O2 + 3,4-Dihydroxybenzoate -> 2 H+ + Cis,cis-Butadiene-1,2,4-tricarboxylate | cytosol | 1.13.11.3 | - | -
MUCCY kt | H+ + Cis,cis-Butadiene-1,2,4-tricarboxylate -> 4-Carboxymuconolactone | cytosol | 5.5.1.2 | - | -
4CMLCL kt | H+ + 4-Carboxymuconolactone -> CO2 + 5-Oxo-4,5-dihydrofuran-2-acetate | cytosol | 4.1.1.44 | - | -
3-oxoadipate enol-lactone hydrolase | H2O + 5-Oxo-4,5-dihydrofuran-2-acetate -> H+ + 3-Oxoadipate | cytosol | 3.1.1.24 | WP_013267748.1 | -
3-oxoadipate CoA-transferase | Succinyl-CoA + 3-Oxoadipate -> 3-Oxoadipyl-CoA + Succinate | cytosol | 2.8.3.6 | - | -
Feruloyl coenzyme A synthetase  AMP forming | ATP + CoA + 3,4-Dihydroxy-trans-cinnamate -> AMP + Diphosphate + Caffeoyl-CoA | cytosol | 6.2.1.12 | WP_083777543.1 | -
Enoyl CoA hydratasealdolase | H2O + Caffeoyl-CoA -> Acetyl-CoA + 3,4-dihydroxybenzaldehyde | cytosol | - | WP_013269835.1 | -
VNDH 3 | H2O + NAD+ + 3,4-dihydroxybenzaldehyde -> 2 H+ + NADH + 3,4-Dihydroxybenzoate | cytosol | - | WP_013269836.1 | -
Feruloyl coenzyme A synthetase  AMP forming | ATP + CoA + Ferulate -> AMP + Diphosphate + Feruloyl-CoA | cytosol | 6.2.1.34 | WP_083777543.1 | -
Enoyl coa hydratasealdolase | H2O + Feruloyl-CoA -> Acetyl-CoA + Vanillin | cytosol | 4.1.2.41 | WP_013269835.1 | -
VanillinNAD oxidoreductase | H2O + NAD+ + Vanillin -> 2 H+ + NADH + Vanillate | cytosol | 1.2.1.67 | WP_013269836.1 | -

Genes: WP_083777543.1, WP_013269824.1, WP_013269835.1, WP_013267748.1, WP_013269836.1